One subsystem of B_wexlerae (DriesClose/Validation-PaRMMoSaHN), a genome-scale metabolic model of an organism or community that the file does not name: 6 reactions and 5 genes.

- ATP + Shikimate => H+ + ADP + 3-phosphoshikimate in the cytosol. ATP:shikimate 3-phosphotransferase (EC 2.7.1.71), no gene assigned.
- Phosphoenolpyruvate + 3-phosphoshikimate <=> Phosphate + 5-O--1-Carboxyvinyl-3-phosphoshikimate in the cytosol. Phosphoenolpyruvate:3-phosphoshikimate 5-O-(1-carboxyvinyl)-transferase (EC 2.5.1.19), encoded by KMAKEL_00290.
- 5-O--1-Carboxyvinyl-3-phosphoshikimate => Phosphate + Chorismate in the cytosol. 5-O-(1-Carboxyvinyl)-3-phosphoshikimate phosphate-lyase (chorismate-forming) (EC 4.2.3.5, 4.6.1.4), encoded by KMAKEL_00600.
- NADP + Shikimate <=> H+ + NADPH + 3-Dehydroshikimate in the cytosol. Shikimate:NADP+ 3-oxidoreductase (EC 1.1.1.282), encoded by KMAKEL_15335 or KMAKEL_21555.
- NADP + Shikimate <=> H+ + NADPH + 5-Dehydroshikimate in the cytosol. Shikimate:NADP+ 5-oxidoreductase (EC 1.1.1.25), encoded by KMAKEL_15335 or KMAKEL_21555.
- 5-Dehydroquinate => H2O + 3-Dehydroshikimate in the cytosol. 3-Dehydroquinate hydro-lyase (EC 4.2.1.10), encoded by KMAKEL_21560.

Genes: KMAKEL_00600, KMAKEL_15335, KMAKEL_21555, KMAKEL_21560, KMAKEL_00290

Subsystem: chorismate biosynthesis from 3-dehydroquinate